AGORA2 Campylobacter jejuni subsp jejuni 2008 831: Drug metabolism
Organism: Campylobacter jejuni subsp jejuni 2008 831
5 reactions and 2 genes.

1. Chloramphenicol Microbiota nitroreduction (CAP_NR)
   Chloramphenicol + H+ + NADPH ⇌ H2O + NADP+ + Nitrosochloramphenicol  (cytosol)
   Genes: 889255.3.220.peg or 889255.3.221.peg

2. Cytochrome Cbb3 oxidase (Ubiquinol), periplasmatic (CCOuqpp)
   4 H+ [cytosol] + 0.5 O2 [cytosol] + Ubiquinol-8 [cytosol] → H2O [cytosol] + 4 H+ [periplasm] + Ubiquinone-8 [cytosol]

3. Clonazepam Microbiota nitroreduction (CZP_NR)
   Clonazepam + 3 H+ + 3 NADPH ⇌ 7-Aminoclonazepam + 2 H2O + 3 NADP+  (cytosol)
   Genes: 889255.3.220.peg or 889255.3.221.peg

4. H+/K+ Gastric/Non-Gastric P-ATPase And ABC ATPase, periplasmatic (HKtpp), EC 3.6.3.10, 3.6.3.12
   ATP [cytosol] + H2O [cytosol] + potassium [periplasm] → ADP [cytosol] + H+ [periplasm] + potassium [cytosol] + phosphate [cytosol]

5. Nitrazepam Microbiota nitroreduction (NZP_NR)
   3 H+ + 3 NADPH + Nitrazepam, Benzalin, Neozepam ⇌ 7-Amino Nitrozepam + 2 H2O + 3 NADP+  (cytosol)
   Genes: 889255.3.220.peg or 889255.3.221.peg

Genes: 889255.3.220.peg, 889255.3.221.peg